One subsystem of blankName (JBiaggi/GECKO), a genome-scale metabolic model of Yarrowia lipolytica CLIB122: 45 reactions and 5 genes.

1. octadecanoate (n-C18:0) transport
   stearate [cytoplasm] <=> stearate [peroxisome]

2. 4-hydroxy-2-oxoglutarate transport
   4-hydroxy-2-oxoglutarate [cytoplasm] <=> 4-hydroxy-2-oxoglutarate [peroxisome]

3. acetylcarnitine transport
   O-acetylcarnitine [peroxisome] => O-acetylcarnitine [cytoplasm]

4. AKG transporter, peroxisome
   2-oxoglutarate [cytoplasm] <=> 2-oxoglutarate [peroxisome]

5. aspartate-glutamate transporter
   L-aspartate [cytoplasm] + L-glutamate [peroxisome] <=> L-glutamate [cytoplasm] + L-aspartate [peroxisome]

6. carnitine transport
   (R)-carnitine [cytoplasm] => (R)-carnitine [peroxisome]

7. carnitine-acetylcarnitine carrier
   (R)-carnitine [cytoplasm] + O-acetylcarnitine [peroxisome] => O-acetylcarnitine [cytoplasm] + (R)-carnitine [peroxisome]

8. CO2 transport
   carbon dioxide [cytoplasm] <=> carbon dioxide [peroxisome]

9. coenzyme A transport
   coenzyme A [peroxisome] <=> coenzyme A [cytoplasm]

10. diphosphate transport
   diphosphate [cytoplasm] <=> diphosphate [peroxisome]

11. decanoate (n-C10:0) transport, cytoplasm-peroxisome
   decanoate [cytoplasm] <=> decanoate [peroxisome]
   Genes: YALI0C04092g

12. laurate (n-C12:0) transport, cytoplasm-peroxisome
   laurate [cytoplasm] <=> laurate [peroxisome]
   Genes: YALI0C04092g

13. myristate (n-C14:0) transport, cytoplasm-peroxisome
   myristate [cytoplasm] <=> myristate [peroxisome]
   Genes: YALI0C04092g

14. palmitate (n-C16:0) transport, cytoplasm-peroxisome
   palmitate [cytoplasm] <=> palmitate [peroxisome]
   Genes: YALI0C04092g

15. palmitoleate (n-C16:1) transport, cytoplasm-peroxisome
   palmitoleate [cytoplasm] <=> palmitoleate [peroxisome]
   Genes: YALI0C04092g

16. octanoate (n-C8:0) transport, cytoplasm-peroxisome
   octanoate [cytoplasm] <=> octanoate [peroxisome]
   Genes: YALI0C04092g

17. glyoxylate transport
   glyoxylate [cytoplasm] <=> glyoxylate [peroxisome]

18. L-erythro-4-hydroxyglutamate transport
   erythro-4-hydroxy-L-glutamic acid [cytoplasm] <=> erythro-4-hydroxy-L-glutamic acid [peroxisome]

19. NMN transport
   NMN [cytoplasm] <=> NMN [peroxisome]

20. O2 transport
   oxygen [cytoplasm] <=> oxygen [peroxisome]

21. oxidized thioredoxin transport
   TRX1-disulphide [cytoplasm] <=> TRX1-disulphide [peroxisome]

22. reduced thioredoxin transport
   TRX1 [cytoplasm] <=> TRX1 [peroxisome]

23. tyrosine transport
   L-tyrosine [cytoplasm] <=> L-tyrosine [peroxisome]

24. water diffusion
   H2O [cytoplasm] <=> H2O [peroxisome]

25. fatty acyl-CoA transport via ABC system (C12:0)
   H2O [cytoplasm] + ATP [cytoplasm] + lauroyl-CoA [cytoplasm] => H+_p+1 [cytoplasm] + phosphate [cytoplasm] + ADP [cytoplasm] + lauroyl-CoA [peroxisome]
   Genes: YALI0D04246g and YALI0A06655g

26. H+ diffusion
   H+_p+1 [cytoplasm] <=> H+_p+1 [peroxisome]

27. ADP/ATP transporter
   H+_p+1 [peroxisome] + ATP [cytoplasm] + ADP [peroxisome] => H+_p+1 [cytoplasm] + ADP [cytoplasm] + ATP [peroxisome]
   Genes: YALI0E03058g

28. AMP/ATP transporter
   H+_p+1 [peroxisome] + ATP [cytoplasm] + AMP [peroxisome] => H+_p+1 [cytoplasm] + AMP [cytoplasm] + ATP [peroxisome]
   Genes: YALI0E03058g

29. fatty acyl-CoA transport via ABC system (C14:0)
   H2O [cytoplasm] + ATP [cytoplasm] + myristoyl-CoA [cytoplasm] => H+_p+1 [cytoplasm] + phosphate [cytoplasm] + ADP [cytoplasm] + myristoyl-CoA [peroxisome]
   Genes: YALI0D04246g and YALI0A06655g

30. fatty acyl-CoA transport via ABC system (C16:0)
   H2O [cytoplasm] + ATP [cytoplasm] + palmitoyl-CoA [cytoplasm] => H+_p+1 [cytoplasm] + phosphate [cytoplasm] + ADP [cytoplasm] + palmitoyl-CoA [peroxisome]
   Genes: YALI0D04246g and YALI0A06655g

31. fatty acyl-CoA transport via ABC system (C16:1)
   H2O [cytoplasm] + ATP [cytoplasm] + palmitoleoyl-CoA [cytoplasm] => H+_p+1 [cytoplasm] + phosphate [cytoplasm] + ADP [cytoplasm] + palmitoleoyl-CoA [peroxisome]
   Genes: YALI0D04246g and YALI0A06655g

32. fatty acyl-CoA transport via ABC system (C18:0)
   H2O [cytoplasm] + ATP [cytoplasm] + stearoyl-CoA [cytoplasm] => H+_p+1 [cytoplasm] + phosphate [cytoplasm] + ADP [cytoplasm] + stearoyl-CoA [peroxisome]
   Genes: YALI0D04246g and YALI0A06655g

33. fatty acyl-CoA transport via ABC system (C18:1)
   H2O [cytoplasm] + ATP [cytoplasm] + oleoyl-CoA [cytoplasm] => H+_p+1 [cytoplasm] + phosphate [cytoplasm] + ADP [cytoplasm] + oleoyl-CoA [peroxisome]
   Genes: YALI0D04246g and YALI0A06655g

34. fatty acyl-CoA transport via ABC system (C20:0)
   H2O [cytoplasm] + ATP [cytoplasm] + icosanoyl-CoA [cytoplasm] => H+_p+1 [cytoplasm] + phosphate [cytoplasm] + ADP [cytoplasm] + icosanoyl-CoA [peroxisome]
   Genes: YALI0D04246g and YALI0A06655g

35. fatty acyl-CoA transport via ABC system (C22:0)
   H2O [cytoplasm] + ATP [cytoplasm] + docosanoyl-CoA [cytoplasm] => H+_p+1 [cytoplasm] + phosphate [cytoplasm] + ADP [cytoplasm] + docosanoyl-CoA [peroxisome]
   Genes: YALI0D04246g and YALI0A06655g

36. fatty acyl-CoA transport via ABC system (C24:0)
   H2O [cytoplasm] + ATP [cytoplasm] + tetracosanoyl-CoA [cytoplasm] => H+_p+1 [cytoplasm] + phosphate [cytoplasm] + ADP [cytoplasm] + tetracosanoyl-CoA [peroxisome]
   Genes: YALI0D04246g and YALI0A06655g

37. fatty acyl-CoA transport via ABC system (C26:0)
   H2O [cytoplasm] + ATP [cytoplasm] + hexacosanoyl-CoA [cytoplasm] => H+_p+1 [cytoplasm] + phosphate [cytoplasm] + ADP [cytoplasm] + hexacosanoyl-CoA [peroxisome]
   Genes: YALI0D04246g and YALI0A06655g

38. butyrate (n-C4:0) transport, cytoplasm-peroxisome
   butyrate [cytoplasm] <=> butyrate [peroxisome]
   Genes: YALI0C04092g

39. hexanoate (n-C6:0) transport, cytoplasm-peroxisome
   hexanoate [cytoplasm] <=> hexanoate [peroxisome]
   Genes: YALI0C04092g

40. octadecenoate (n-C18:1) transport, cytoplasm-peroxisome
   oleate [cytoplasm] <=> oleate [peroxisome]
   Genes: YALI0C04092g

41. fatty acyl-CoA transport via ABC system (C18:2)
   H2O [cytoplasm] + ATP [cytoplasm] + linoleoyl-CoA [cytoplasm] => H+_p+1 [cytoplasm] + phosphate [cytoplasm] + ADP [cytoplasm] + linoleoyl-CoA [peroxisome]
   Genes: YALI0F14729g

42. octadecenoate (n-C18:1) transport, cytoplasm-peroxisome
   linoleate [cytoplasm] <=> linoleate [peroxisome]

43. citrate/isocitrate antiport
   citrate [cytoplasm] + isocitrate [peroxisome] <=> citrate [peroxisome] + isocitrate [cytoplasm]

44. citrate/malate antiport
   citrate [peroxisome] + (S)-malate [cytoplasm] <=> citrate [cytoplasm] + (S)-malate [peroxisome]

45. malate/oxaloacetate shuttle
   oxaloacetate [cytoplasm] + (S)-malate [peroxisome] <=> oxaloacetate [peroxisome] + (S)-malate [cytoplasm]

Subsystem: Transport, peroxisome